AGORA2 Staphylococcus aureus M0571: Terpenoid backbone biosynthesis
Organism: Staphylococcus aureus M0571
8 reactions and 5 genes.

reaction | equation | compartment | EC | gene rule | PMID
DXPS: 1-deoxy-D-xylulose 5-phosphate synthase | Glyceraldehyde 3-phosphate + H+ + Pyruvate -> CO2 + 1-deoxy-D-xylulose 5-phosphate | cytosol | 4.1.3.37 | - | -
GGTT: geranylgeranyltranstransferase | 2-trans,6-trans,10-trans-geranylgeranyl diphosphate(3-) + Isopentenyl diphosphate -> all-trans-Pentaprenyl diphosphate + Diphosphate | cytosol | 2.5.1.81 | UIK_RS16665 or UIK_RS16675 | -
PPTT: trans-pentaprenyltranstransferase | Isopentenyl diphosphate + all-trans-Pentaprenyl diphosphate -> all-trans-Hexaprenyl diphosphate + Diphosphate | cytosol | 2.5.1.90 | UIK_RS16665 or UIK_RS16675 | -
HEXTT: trans-hexaprenyltranstransferase | all-trans-Hexaprenyl diphosphate + Isopentenyl diphosphate -> all-trans-Heptaprenyl diphosphate + Diphosphate | cytosol | 2.5.1.30 | UIK_RS16665 and UIK_RS16675 | -
HETT: all-trans-Heptaprenyltransferase | all-trans-Heptaprenyl diphosphate + Isopentenyl diphosphate -> all-trans-Octaprenyl diphosphate + Diphosphate | cytosol | 2.5.1.90 | - | -
MEPCT: 2-C-methyl-D-erythritol 4-phosphate cytidylyltransferase | 2-C-methyl-D-erythritol 4-phosphate + CTP + H+ -> 4-(cytidine 5-diphospho)-2-C-methyl-D-erythritol + Diphosphate | cytosol | 2.7.7.60 | UIK_RS10515 or UIK_RS10535 | -
CDPMEK: 4-(cytidine 5-diphospho)-2-C-methyl-D-erythritol kinase | 4-(cytidine 5-diphospho)-2-C-methyl-D-erythritol + ATP -> 2-phospho-4-(cytidine 5-diphospho)-2-C-methyl-D-erythritol + ADP + H+ | cytosol | 2.7.1.148 | UIK_RS11600 | -
PREN: prenyl transferase | Farnesyl diphosphate + 4 Isopentenyl diphosphate -> all-trans-Heptaprenyl diphosphate + 4 Diphosphate | cytosol | 2.5.1.30 | - | -